Oxidative Phosphorylation in an organism or community that the file does not name
Subsystem of SRR9205553.asm1 (Gibbons-Lab/2021_microbiome_course_data), a genome-scale metabolic model of an organism or community that the file does not name. It holds 27 reactions and 38 genes.
The model file names no subsystems; reactions are grouped by the subsystem or pathway that their identifiers have in BiGG, VMH, KEGG or MetaCyc, so a group may be only a fragment of its pathway.

reaction | equation | compartment | EC | gene rule | PMID
ATP synthase (four protons for one ATP) (periplasm) | ADP [cytosol] + 4 H+ [periplasm] + Phosphate [cytosol] ⇌ ATP [cytosol] + H2O [cytosol] + 3 H+ [cytosol] | several | 3.6.3.14 | (k141_45_44 and k141_45_45) or (k141_45_45 and k141_45_52) or (k141_45_45 and k141_45_49 and k141_45_52) or (k141_45_45 and k141_45_47 and k141_45_49 and k141_45_52) | -
Calcium transport via ABC system | ATP [cytosol] + Calcium [extracellular space] + H2O [cytosol] → ADP [cytosol] + Calcium [cytosol] + H+ [cytosol] + Phosphate [cytosol] | several | 3.6.3.8 | k141_1_67 | -
Cytochrome oxidase bd (ubiquinol-8: 2 protons) | 2 H+ [cytosol] + 0.5 O2 [cytosol] + Ubiquinol-8 [cytosol] → H2O [cytosol] + 2 H+ [extracellular space] + Ubiquinone-8 [cytosol] | several | - | k141_89_336 | -
Cytochrome oxidase bd (ubiquinol-8: 2 protons) (periplasm) | 2 H+ [cytosol] + 0.5 O2 [cytosol] + Ubiquinol-8 [cytosol] → H2O [cytosol] + 2 H+ [periplasm] + Ubiquinone-8 [cytosol] | several | - | k141_89_336 | -
Glycerol-3-phosphate dehydrogenase (ubiquinone-8) | Glycerol 3-phosphate + Ubiquinone-8 → Dihydroxyacetone phosphate + Ubiquinol-8 | cytosol | - | k141_59_317 | -
Hydrogenase (ubiquinone-8: 2 protons) (periplasm) | Hydrogen [cytosol] + 2 H+ [cytosol] + Ubiquinone-8 [cytosol] → 2 H+ [periplasm] + Ubiquinol-8 [cytosol] | several | - | k141_23_83 | -
L-Lactate dehydrogenase (ubiquinone) | L-Lactate + Ubiquinone-8 → Pyruvate + Ubiquinol-8 | cytosol | 1.1.2.3 | k141_14_24 | -
Pyruvate oxidase | H2O + Pyruvate + Ubiquinone-8 → Acetate + CO2 + Ubiquinol-8 | cytosol | - | k141_95_13 | -
NADH dehydrogenase (ubiquinone-8 & 3 protons) (periplasm) | 4 H+ [cytosol] + Nicotinamide adenine dinucleotide - reduced [cytosol] + Ubiquinone-8 [cytosol] → 3 H+ [periplasm] + Nicotinamide adenine dinucleotide [cytosol] + Ubiquinol-8 [cytosol] | several | 1.6.5.3 | (k141_23_82 and k141_23_83 and k141_23_84 and k141_23_85 and k141_23_87 and k141_23_89 and k141_85_35) or (k141_23_82 and k141_23_83 and k141_23_84 and k141_23_85 and k141_23_87 and k141_23_89 and k141_23_91 and k141_85_35) or (k141_23_82 and k141_23_83 and k141_23_84 and k141_23_87 and k141_23_88 and k141_23_89 and k141_23_91 and k141_85_33 and k141_85_35) | -
NADH dehydrogenase (ubiquinone-8 ) | H+ + Nicotinamide adenine dinucleotide - reduced + Ubiquinone-8 → Nicotinamide adenine dinucleotide + Ubiquinol-8 | cytosol | - | k141_23_91 or k141_94_8 or (k141_23_83 and k141_23_84 and k141_23_85 and k141_23_87 and k141_23_89 and k141_23_90 and k141_85_33 and k141_85_35) | -
NAD transhydrogenase | Nicotinamide adenine dinucleotide + Nicotinamide adenine dinucleotide phosphate - reduced → Nicotinamide adenine dinucleotide - reduced + Nicotinamide adenine dinucleotide phosphate | cytosol | 1.6.1.1, 1.6.1.2, 1.6.1.3 | k141_14_13 or k141_26_14 or k141_94_3 | -
Nitrite Reductase (NADH) | 5 H+ + 3 Nicotinamide adenine dinucleotide - reduced + Nitrite → 2 H2O + 3 Nicotinamide adenine dinucleotide + Ammonium | cytosol | 1.7.1.15, 1.7.1.4 | k141_1_28 | -
Polyphosphate kinase | ATP + Phosphate → ADP + Diphosphate | cytosol | - | k141_22_5 or k141_32_164 or k141_81_66 | -
Polyphosphate kinase | ATP + Diphosphate → ADP + Inorganic triphosphate | cytosol | - | k141_22_5 or k141_32_164 or k141_81_66 | -
Succinate dehyrdogenase | Flavin adenine dinucleotide reduced + Ubiquinone-8 → Flavin adenine dinucleotide oxidized + Ubiquinol-8 | cytosol | - | k141_95_25 | -
Succinate dehydrogenase (irreversible) | Ubiquinone-8 + Succinate → Fumarate + Ubiquinol-8 | cytosol | - | k141_103_363 or (k141_103_187 and k141_103_363) | -
NAD(P) transhydrogenase (periplasm) | 2 H+ [periplasm] + Nicotinamide adenine dinucleotide - reduced [cytosol] + Nicotinamide adenine dinucleotide phosphate [cytosol] → 2 H+ [cytosol] + Nicotinamide adenine dinucleotide [cytosol] + Nicotinamide adenine dinucleotide phosphate - reduced [cytosol] | several | 1.6.1.1 | k141_26_14 | -
Thioredoxin reductase (NADPH) | H+ + Nicotinamide adenine dinucleotide phosphate - reduced + Oxidized thioredoxin → Nicotinamide adenine dinucleotide phosphate + Reduced thioredoxin | cytosol | 1.6.4.5, 1.8.1.9 | k141_103_19 or k141_113_120 or k141_30_10 or k141_39_47 or k141_79_14 or (k141_113_120 and k141_79_14) or (k141_39_47 and k141_79_14) | -
Cytochrome oxidase bd (menaquinol-8: 2 protons) (periplasm) | 2 H+ [cytosol] + Menaquinol 8 [cytosol] + 0.5 O2 [cytosol] → H2O [cytosol] + 2 H+ [periplasm] + Menaquinone 8 [cytosol] | several | - | k141_89_336 or (k141_117_82 and k141_89_336) | -
Glycerol-3-phosphate dehydrogenase (menaquinone-8) | Glycerol 3-phosphate + Menaquinone 8 → Dihydroxyacetone phosphate + Menaquinol 8 | cytosol | - | k141_59_317 | -
Quinol monooxygenase (menaquinol 8) | Menaquinol 8 + 2 O2 → 2 H+ + Menaquinone 8 + 2 Superoxide anion | cytosol | - | - | -
L-Lactate dehydrogenase (menaquinone) | L-Lactate + Menaquinone 8 → Menaquinol 8 + Pyruvate | cytosol | 1.1.2.3 | k141_14_24 | -
NADH dehydrogenase (menaquinone-8 & 0 protons) | H+ + Menaquinone 8 + Nicotinamide adenine dinucleotide - reduced → Menaquinol 8 + Nicotinamide adenine dinucleotide | cytosol | - | k141_94_8 or (k141_23_83 and k141_23_84 and k141_23_85 and k141_23_87 and k141_23_89 and k141_85_35) or (k141_23_83 and k141_23_84 and k141_23_85 and k141_23_87 and k141_23_89 and k141_23_90 and k141_85_33 and k141_85_35) | -
NADH dehydrogenase (menaquinone-8 & 3 protons) (periplasm) | 4 H+ [cytosol] + Menaquinone 8 [cytosol] + Nicotinamide adenine dinucleotide - reduced [cytosol] → 3 H+ [periplasm] + Menaquinol 8 [cytosol] + Nicotinamide adenine dinucleotide [cytosol] | several | 1.6.5.3 | (k141_23_82 and k141_23_83 and k141_23_84 and k141_23_85 and k141_23_87 and k141_23_89 and k141_85_35) or (k141_23_82 and k141_23_83 and k141_23_84 and k141_23_85 and k141_23_87 and k141_23_89 and k141_23_91 and k141_85_35) | -
NADH dehydrogenase (demethylmenaquinone-8 & 3 protons) (periplasm) | 2-Demethylmenaquinone 8 [cytosol] + 4 H+ [cytosol] + Nicotinamide adenine dinucleotide - reduced [cytosol] → 2-Demethylmenaquinol 8 [cytosol] + 3 H+ [periplasm] + Nicotinamide adenine dinucleotide [cytosol] | several | 1.6.5.3 | (k141_23_82 and k141_23_83 and k141_23_84 and k141_23_85 and k141_23_87 and k141_23_89 and k141_85_35) or (k141_23_82 and k141_23_83 and k141_23_84 and k141_23_85 and k141_23_87 and k141_23_89 and k141_23_91 and k141_85_35) | -
Tetrathionate Dehydrogenase Demethylmenaquinol 8 periplasm | 2-Demethylmenaquinol 8 [cytosol] + Tetrathionate [periplasm] → 2-Demethylmenaquinone 8 [cytosol] + 2 H+ [periplasm] + 2 Thiosulfate [periplasm] | several | - | - | -
NADH dehydrogenase (demethylmenaquinone-8 & 0 protons) | 2-Demethylmenaquinone 8 + H+ + Nicotinamide adenine dinucleotide - reduced → 2-Demethylmenaquinol 8 + Nicotinamide adenine dinucleotide | cytosol | - | k141_94_8 or (k141_23_83 and k141_23_84 and k141_23_85 and k141_23_87 and k141_23_89 and k141_85_35) or (k141_23_83 and k141_23_84 and k141_23_85 and k141_23_87 and k141_23_89 and k141_23_90 and k141_85_33 and k141_85_35) | -